154288.73 (emmamglass/ProbioticsAndWomensHealth): Folate biosynthesis
Organism: Turicibacter sanguinis
15 reactions and 17 genes.
The model file names no subsystems; reactions are grouped by the subsystem or pathway that their identifiers have in BiGG, VMH, KEGG or MetaCyc, so a group may be only a fragment of its pathway.
Identifiers like tsg:HLK68_09385 are KEGG genes, often of other species, which seem to stand in for this genome's matching genes.

- H2O + GTP → Formamidopyrimidine nucleoside triphosphate + H+ in the cytosol. Gtp 8,9-Hydrolase (EC 3.5.4.16), encoded by tsg:HLK68_09385 or fmo:C4N19_01830 or tsg:HLK68_11610.
- H2O + Formamidopyrimidine nucleoside triphosphate ⇌ 2,5-Diaminopyrimidine nucleoside triphosphate + Formate + H+ in the cytosol. Formamidopyrimidine Nucleoside Triphosphate Amidohydrolase (EC 3.5.4.16), encoded by tsg:HLK68_09385 or fmo:C4N19_01830 or tsg:HLK68_11610.
- 2,5-Diaminopyrimidine nucleoside triphosphate ⇌ 2,5-Diamino-6-(5'-triphosphoryl-3',4'-trihydroxy-2'-oxopentyl)- amino-4-oxopyrimidine in the cytosol. 2,5-Diaminopyrimidine Nucleoside Triphosphate Mutase (EC 3.5.4.16), encoded by tsg:HLK68_09385 or fmo:C4N19_01830 or tsg:HLK68_11610.
- 2,5-Diamino-6-(5'-triphosphoryl-3',4'-trihydroxy-2'-oxopentyl)- amino-4-oxopyrimidine → 7,8-Dihydroneopterin 3'-triphosphate + H2O in the cytosol. 2-Amino-4-Hydroxy-6-(Erythro-1,2,3-Trihydroxypropyl) Dihydropteridine Triphosphate Hydrolase (EC 3.5.4.16), encoded by tsg:HLK68_09385 or fmo:C4N19_01830 or tsg:HLK68_11610.
- H2O + 7,8-Dihydroneopterin 3'-triphosphate → Dihydroneopterin phosphate + PPi + H+ in the cytosol. Dihydroneopterin triphosphate pyrophosphatase (EC 3.6.1.-, 3.6.1.67), encoded by lsa:LCA_1097.
- 7,8-Dihydroneopterin 3'-triphosphate ⇌ Triphosphate + 6-Pyruvoyltetrahydropterin in the cytosol. 2-Amino-4-Hydroxy-6-(Erythro-1,2,3-Trihydroxypropyl) Dihydropteridine Triphosphate Lyase (EC 4.2.3.12), encoded by tsg:HLK68_11600.
- H2O + 7,8-Dihydroneopterin 3'-triphosphate ⇌ 2-amino-4-oxo-3,4,5,6,7,8-hexahydropteridine-6-carboxylate + H+ + Acetaldehyde + Triphosphate in the cytosol. 7,8-Dihydroneopterin 3'-Triphosphate Acetaldehyde-Lyase (6-Carboxy-5,6,7,8-Tetrahydropterin And Triphosphate-Forming) (EC 4.1.2.50), encoded by tsg:HLK68_11600.
- 3 H2O + 7,8-Dihydroneopterin 3'-triphosphate → 3 Phosphate + 2 H+ + Dihydroneopterin in the cytosol. 2-Amino-4-Hydroxy-6-(Erythro-1,2,3-Trihydroxypropyl) Dihydropteridine Triphosphate Phosphohydrolase (Alkaline Optimum) (EC 3.1.3.1), encoded by llm:llmg_1854 or tsg:HLK68_13930.
- Dihydroneopterin ⇌ Glycolaldehyde + 6-hydroxymethyl dihydropterin in the cytosol. Dihydroneopterin Aldolase (EC 4.1.2.25), encoded by tsg:HLK68_03885.
- 6-hydroxymethyl dihydropterin + ATP ⇌ 2-Amino-4-hydroxy-6-hydroxymethyl-7-8-dihydropteridinediphosphate + AMP + 2 H+ in the cytosol. 2-amino-4-hydroxy-6-hydroxymethyldihydropteridine diphosphokinase (EC 2.7.6.3), encoded by tsg:HLK68_03880.
- ABEE + 2-Amino-4-hydroxy-6-hydroxymethyl-7-8-dihydropteridinediphosphate → Dihydropteroate + PPi in the cytosol. (2-amino-4-hydroxy-7,8-dihydropteridin-6-yl)methyl-diphosphate:4-aminobenzoate 2-amino-4-hydroxydihydropteridine-6-methenyltransferase (EC 2.5.1.15), encoded by tsg:HLK68_03890.
- ABEE + 6-hydroxymethyl dihydropterin ⇌ H2O + Dihydropteroate in the cytosol. 2-Amino-4-hydroxy-6-hydroxymethyl-7,8-dihydropteridine:4- (EC 2.5.1.15), encoded by tsg:HLK68_03890.
- ATP + L-Glutamate + Dihydropteroate → ADP + Phosphate + H+ + Dihydrofolate in the cytosol. 7,8-dihydrofolate synthetase (EC 6.3.2.12, 6.3.2.17), encoded by tsg:HLK68_00935.
- H2O + GTP → 8-amino-2,12,12-trihydroxy-4,4a,5a,6,9,10,11,11a,12,12a-decahydro-[1,3,2]dioxaphosphinino[4',5':5,6]pyrano[3,2-g]pteridine 2-oxide + PPi + H+ in the cytosol. Molybdenum Cofactor Biosynthesis Protein 1 (EC 4.1.99.18), encoded by csn:Cyast_2006 or tsg:HLK68_11150 or metz:METMT2_0013 or mew:MSWAN_0119 or mtuh:I917_06110.
- 2-amino-4-oxo-4,7-dihydro-3H-pyrrolo[2,3-d]pyrimidine-5-carboxylate + ATP + NH3 → 7-Cyano-7-deazaguanine + H2O + ADP + Phosphate + H+ in the cytosol. 7-carboxy-7-carbaguanine:ammonia ligase (ADP-forming) (EC 6.3.4.20), encoded by tsg:HLK68_11615.